Microbial metabolism in diverse environments - Desulfonema magnum (part 1 of 2)
KEGG pathway dmm01120
Organism: Desulfonema magnum (Prokaryotes > Bacteria > Thermodesulfobacteriota > Desulfonema)
Derived from the reference map by orthology, which does not show that the pathway is active here.
Class: Pathway map

[Reductive acetyl-CoA pathway (Wood-Ljungdahl pathway) (module M00377, complete in this genome)]
(1) CO2 <=> CO. CO + H2O + 2 Oxidized ferredoxin <=> CO2 + 2 Reduced ferredoxin + 2 H+ (R07157, EC 1.2.7.4). Catalysed by anaerobic carbon-monoxide dehydrogenase iron sulfur subunit: dnm_058860; anaerobic carbon-monoxide dehydrogenase catalytic subunit: cdhA1 (dnm_013300), cooS (dnm_058880), cdhA2 (dnm_066390).
(2) From the substrate of step 1: CO2 <=> Formate. Formate + NADP+ <=> CO2 + NADPH + H+ (R00134, EC 1.17.1.10). Catalysed by formate dehydrogenase (NADP+) alpha subunit: dnm_034450, dnm_095740; formate dehydrogenase (NADP+) beta subunit: rnfB2 (dnm_072420).
(3) Formate + Tetrahydrofolate <=> 10-Formyltetrahydrofolate. Tetrahydrofolate + Formate + ATP <=> ADP + Orthophosphate + 10-Formyltetrahydrofolate (R00943, EC 6.3.4.3). Catalysed by formate--tetrahydrofolate ligase: fhs (dnm_074850).
(4) 10-Formyltetrahydrofolate <=> 5,10-Methenyltetrahydrofolate. 5,10-Methenyltetrahydrofolate + H2O <=> 10-Formyltetrahydrofolate + H+ (R01655, EC 3.5.4.9). Catalysed by methylenetetrahydrofolate dehydrogenase (NADP+) / methenyltetrahydrofolate cyclohydrolase: folD (dnm_023930).
(5) 5,10-Methenyltetrahydrofolate <=> 5,10-Methylenetetrahydrofolate. 5,10-Methylenetetrahydrofolate + NADP+ <=> 5,10-Methenyltetrahydrofolate + NADPH (R01220, EC 1.5.1.5). Catalysed by methylenetetrahydrofolate dehydrogenase (NADP+) / methenyltetrahydrofolate cyclohydrolase: folD.
(6) 5,10-Methylenetetrahydrofolate <=> 5-Methyltetrahydrofolate. 5-Methyltetrahydrofolate + NAD+ <=> 5,10-Methylenetetrahydrofolate + NADH + H+ (R07168, EC 1.5.1.54). Catalysed by methylenetetrahydrofolate reductase (NADH): dnm_033650, dnm_036670, metF (dnm_084020), dnm_095730, dnm_095810.
(7) CO + 5-Methyltetrahydrofolate <=> Tetrahydrofolate + Acetyl-CoA. 5-Methyltetrahydrofolate + Co(I) corrinoid protein + H+ <=> Methyl-Co(III) corrinoid protein + Tetrahydrofolate (R02289, EC 2.1.1.258). Catalysed by 5-methyltetrahydrofolate corrinoid/iron sulfur protein methyltransferase: dnm_013350, dnm_058130. Then: Acetyl-CoA + Co(I) corrinoid protein + H+ <=> CO + Methyl-Co(III) corrinoid protein + CoA (R08433, EC 2.3.1.169). Catalysed by acetyl-CoA synthase: cdhC (dnm_013320). Alternatively: Tetrahydrofolate + Acetyl-CoA <=> 5-Methyltetrahydrofolate + CoA + CO (R10243, EC 2.1.1.258, 2.3.1.169). Catalysed by acetyl-CoA decarbonylase/synthase, CODH/ACS complex subunit delta: cdhD (dnm_013290); acetyl-CoA decarbonylase/synthase, CODH/ACS complex subunit gamma: cdhE (dnm_013340); acetyl-CoA synthase: cdhC; 5-methyltetrahydrofolate corrinoid/iron sulfur protein methyltransferase: dnm_013350, dnm_058130.

[Toluene degradation, anaerobic, toluene => benzoyl-CoA (module M00418, complete in this genome)]
(1) Toluene <=> Benzylsuccinate. Toluene + Fumarate <=> Benzylsuccinate (R05598, EC 4.1.99.11). Catalysed by benzylsuccinate synthase alpha subunit: hbsA (dnm_089700).
(2) Benzylsuccinate <=> Benzylsuccinyl-CoA. Benzylsuccinate + Succinyl-CoA <=> Benzylsuccinyl-CoA + Succinate (R05588, EC 2.8.3.15). Catalysed by benzylsuccinate CoA-transferase BbsE subunit: bhsE (dnm_089790); benzylsuccinate CoA-transferase BbsF subunit: bhsF (dnm_089800).
(3) Benzylsuccinyl-CoA <=> E-Phenylitaconyl-CoA. Benzylsuccinyl-CoA + 2 Electron-transferring flavoprotein <=> E-Phenylitaconyl-CoA + 2 Reduced electron-transferring flavoprotein (R05584, EC 1.3.8.3). Catalysed by (R)-benzylsuccinyl-CoA dehydrogenase: bhsG (dnm_089810).
(4) E-Phenylitaconyl-CoA <=> (2S)-[(R)-Hydroxy(phenyl)methyl]succinyl-CoA. E-Phenylitaconyl-CoA + H2O <=> (2S)-[(R)-Hydroxy(phenyl)methyl]succinyl-CoA (R05599, EC 4.2.1.180). Catalysed by (E)-benzylidenesuccinyl-CoA hydratase: bhsH (dnm_089830).
(5) (2S)-[(R)-Hydroxy(phenyl)methyl]succinyl-CoA <=> (S)-2-Benzoylsuccinyl-CoA. (2S)-[(R)-Hydroxy(phenyl)methyl]succinyl-CoA + NAD+ <=> (S)-2-Benzoylsuccinyl-CoA + NADH + H+ (R05575, EC 1.1.1.429). Catalysed by (2S)-[(R)-hydroxy(phenyl)methyl]-succinyl-CoA dehydrogenase BbsC subunit: bhsC (dnm_089770); (2S)-[(R)-hydroxy(phenyl)methyl]-succinyl-CoA dehydrogenase BbsD subunit: bhsD (dnm_089780).
(6) (S)-2-Benzoylsuccinyl-CoA <=> Benzoyl-CoA. (S)-2-Benzoylsuccinyl-CoA + CoA <=> Benzoyl-CoA + Succinyl-CoA (R05587, EC 2.3.1.310). Catalysed by benzoylsuccinyl-CoA thiolase BbsA subunit: bhsA (dnm_089750); benzoylsuccinyl-CoA thiolase BbsB subunit: bhsB (dnm_089760).

[Pentose phosphate pathway, non-oxidative phase, fructose-6P => ribose-5P (module M00007, complete in this genome)]
(1) D-Fructose 6-phosphate + D-Glyceraldehyde 3-phosphate <=> D-Erythrose 4-phosphate + D-Xylulose 5-phosphate (R01067, EC 2.2.1.1). Catalysed by transketolase: tkt (dnm_061930).
(2) D-Erythrose 4-phosphate + D-Fructose 6-phosphate <=> Sedoheptulose 7-phosphate + D-Glyceraldehyde 3-phosphate. Sedoheptulose 7-phosphate + D-Glyceraldehyde 3-phosphate <=> D-Erythrose 4-phosphate + D-Fructose 6-phosphate (R08575, EC 2.2.1.2). Catalysed by transaldolase: tal (dnm_034480).
(3) Sedoheptulose 7-phosphate + D-Glyceraldehyde 3-phosphate <=> D-Ribose 5-phosphate + D-Xylulose 5-phosphate (R01641, EC 2.2.1.1). Catalysed by transketolase: tkt.
(4) D-Xylulose 5-phosphate <=> D-Ribulose 5-phosphate. D-Ribulose 5-phosphate <=> D-Xylulose 5-phosphate (R01529, EC 5.1.3.1). Catalysed by ribulose-phosphate 3-epimerase: rpe (dnm_096100).
(5) D-Ribulose 5-phosphate <=> D-Ribose 5-phosphate. D-Ribose 5-phosphate <=> D-Ribulose 5-phosphate (R01056, EC 5.3.1.6). Catalysed by ribose 5-phosphate isomerase B: rpiB (dnm_024160).

[Dissimilatory sulfate reduction, sulfate => H2S (module M00596, complete in this genome)]
(1) Sulfate <=> Adenylyl sulfate. ATP + Sulfate <=> Diphosphate + Adenylyl sulfate (R00529, EC 2.7.7.4). Catalysed by sulfate adenylyltransferase: cysC (dnm_073650), sat (dnm_073870).
(2) Adenylyl sulfate <=> Sulfite. AMP + Sulfite + FAD <=> Adenylyl sulfate + FADH2 (R08553, EC 1.8.99.2). Catalysed by adenylylsulfate reductase, subunit A: aprA (dnm_076470); adenylylsulfate reductase, subunit B: aprB (dnm_076460).
(3) Sulfite <=> Protein-trisulfide. Protein-trisulfide + NAD+ + 3 H2O <=> Protein dithiol + Sulfite + NADH + H+ (R00861, EC 1.8.1.22). Catalysed by dissimilatory sulfite reductase alpha subunit: dsrA (dnm_073380); dissimilatory sulfite reductase beta subunit: dsrB (dnm_073370).
(4) Protein-trisulfide <=> Hydrogen sulfide. Hydrogen sulfide + Protein dithiol + 2 p-Benzoquinone <=> Protein-trisulfide + 2 Hydroquinone (R13227, EC 1.8.5.10). Catalysed by [DsrC]-trisulfide reductase subunit M: dsrM (dnm_008670); [DsrC]-trisulfide reductase subunit K: dsrK (dnm_008680); [DsrC]-trisulfide reductase subunit O: dsrO (dnm_008700); [DsrC]-trisulfide reductase subunit P: dsrP (dnm_008710).

[CAM (Crassulacean acid metabolism), dark (module M00168, complete in this genome)]
(1) Phosphoenolpyruvate + CO2 <=> Oxaloacetate. Orthophosphate + Oxaloacetate <=> H2O + Phosphoenolpyruvate + CO2 (R00345, EC 4.1.1.31). Catalysed by phosphoenolpyruvate carboxylase: ppc (dnm_096230).
(2) Oxaloacetate <=> (S)-Malate. (S)-Malate + NAD+ <=> Oxaloacetate + NADH + H+ (R00342, EC 1.1.1.37). Catalysed by malate dehydrogenase: mdh1 (dnm_042790), mdh2 (dnm_059240).

[Reductive citrate cycle (Arnon-Buchanan cycle) (module M00173, partly present)]
(1) Acetyl-CoA <=> Pyruvate. 2 Reduced ferredoxin + Acetyl-CoA + CO2 + 2 H+ <=> 2 Oxidized ferredoxin + Pyruvate + CoA (R01196, EC 1.2.7.1, 1.2.7.11). Catalysed by pyruvate ferredoxin oxidoreductase alpha subunit: porA (dnm_022420); pyruvate ferredoxin oxidoreductase gamma subunit: porC (dnm_022440); 2-oxoglutarate/2-oxoacid ferredoxin oxidoreductase subunit alpha: dnm_032550, korA1 (dnm_058640), korA2 (dnm_069410); 2-oxoglutarate/2-oxoacid ferredoxin oxidoreductase subunit beta: dnm_032540, korB1 (dnm_058650), korB2 (dnm_069400); pyruvate-ferredoxin/flavodoxin oxidoreductase: por1 (dnm_042800), por2 (dnm_078040). Alternatively: Pyruvate + CoA + Oxidized flavodoxin <=> Acetyl-CoA + CO2 + Reduced flavodoxin (R10866, EC 1.2.8.1). Catalysed by pyruvate-ferredoxin/flavodoxin oxidoreductase: por1, por2.
(2) Pyruvate <=> Phosphoenolpyruvate. ATP + Pyruvate + Orthophosphate <=> AMP + Phosphoenolpyruvate + Diphosphate (R00206, EC 2.7.9.1). Catalysed by pyruvate, orthophosphate dikinase: ppdK (dnm_072800), dnm_092260.
(3) Phosphoenolpyruvate <=> Oxaloacetate. Reaction R00345 (ppc), as in step 1 of module M00168.
  Alternative to steps 2-3: Pyruvate <=> Oxaloacetate. ATP + Pyruvate + HCO3- <=> ADP + Orthophosphate + Oxaloacetate (R00344, EC 6.4.1.1). Catalysed by pyruvate carboxylase subunit B: dnm_059070.
(4) Oxaloacetate <=> (S)-Malate. Reaction R00342 (mdh1, mdh2), as in step 2 of module M00168.
(5) (S)-Malate <=> Fumarate. (S)-Malate <=> Fumarate + H2O (R01082, EC 4.2.1.2). Catalysed by fumarate hydratase, class I: fumA (dnm_078000); fumarate hydratase, class II: fumC (dnm_099370).
(6) Fumarate <=> Succinate. Quinone + Succinate <=> Hydroquinone + Fumarate (R02164, EC 1.3.5.1). Catalysed by succinate dehydrogenase flavoprotein subunit: sdhA1 (dnm_035860), sdhA2 (dnm_042820); succinate dehydrogenase iron-sulfur subunit: sdhB1 (dnm_035870), sdhB2 (dnm_042810); succinate dehydrogenase cytochrome b subunit: sdhC1 (dnm_035850), sdhC2 (dnm_042840).
(7) Succinate <=> Succinyl-CoA. ATP + Succinate + CoA <=> ADP + Orthophosphate + Succinyl-CoA (R00405, EC 6.2.1.5). Catalysed by succinyl-CoA synthetase alpha subunit: sucD1 (dnm_056670), sucD2 (dnm_059050); succinyl-CoA synthetase beta subunit: sucC1 (dnm_056660), sucC2 (dnm_059060).
(8) Succinyl-CoA <=> 2-Oxoglutarate. 2 Reduced ferredoxin + Succinyl-CoA + CO2 + 2 H+ <=> 2 Oxidized ferredoxin + 2-Oxoglutarate + CoA (R01197, EC 1.2.7.11, 1.2.7.3). Catalysed by 2-oxoglutarate/2-oxoacid ferredoxin oxidoreductase subunit alpha: dnm_032550, korA1, korA2; 2-oxoglutarate/2-oxoacid ferredoxin oxidoreductase subunit beta: dnm_032540, korB1, korB2; 2-oxoglutarate ferredoxin oxidoreductase subunit delta: dnm_032560, dnm_058630; 2-oxoglutarate ferredoxin oxidoreductase subunit gamma: dnm_032530, korC (dnm_058660).
(9) 2-Oxoglutarate <=> Isocitrate. Isocitrate + NADP+ <=> 2-Oxoglutarate + CO2 + NADPH + H+ (R00267, EC 1.1.1.42). Catalysed by isocitrate dehydrogenase: icd (dnm_056460).
(10) Isocitrate <=> cis-Aconitate. Isocitrate <=> cis-Aconitate + H2O (R01900, EC 4.2.1.3). Catalysed by aconitate hydratase: acnA (dnm_086830).
(11) cis-Aconitate <=> Citrate. Citrate <=> cis-Aconitate + H2O (R01325, EC 4.2.1.3). Catalysed by aconitate hydratase: acnA.
(12) Citrate <=> (3S)-Citryl-CoA. Reaction R01322. No gene is listed for this step.
(13) (3S)-Citryl-CoA <=> Oxaloacetate + Acetyl-CoA. Reaction R00354. No gene is listed for this step.

[Dicarboxylate-hydroxybutyrate cycle (module M00374, partly present)]
(1) Acetyl-CoA <=> Pyruvate. Reaction R01196 (porA, porC, dnm_032550, korA1, korA2, dnm_032540, korB1, korB2, por1, por2), as in step 1 of module M00173.
(2) Pyruvate <=> Phosphoenolpyruvate. Reaction R00199. No gene is listed for this step.
(3) Phosphoenolpyruvate <=> Oxaloacetate. Reaction R00345 (ppc), as in step 1 of module M00168.
(4) Oxaloacetate <=> (S)-Malate. Reaction R00342 (mdh1, mdh2), as in step 2 of module M00168.
(5) (S)-Malate <=> Fumarate. Reaction R01082 (fumA, fumC), as in step 5 of module M00173.
(6) Fumarate <=> Succinate. Reaction R02164 (sdhA1, sdhA2, sdhB1, sdhB2, sdhC1, sdhC2), as in step 6 of module M00173.
(7) Succinate <=> Succinyl-CoA. Reaction R00405 (sucD1, sucD2, sucC1, sucC2), as in step 7 of module M00173.
(8) Succinyl-CoA <=> Succinate semialdehyde. Reaction R09280. No gene is listed for this step.
(9) Succinate semialdehyde <=> 4-Hydroxybutanoic acid. Reaction R09281. No gene is listed for this step.
(10) 4-Hydroxybutanoic acid <=> 4-Hydroxybutyryl-CoA. Reaction R09279. No gene is listed for this step.
(11) 4-Hydroxybutyryl-CoA <=> Crotonoyl-CoA. 4-Hydroxybutyryl-CoA <=> Crotonoyl-CoA + H2O (R10782, EC 4.2.1.120). Catalysed by 4-hydroxybutyryl-CoA dehydratase / vinylacetyl-CoA-Delta-isomerase: dnm_056620.
(12) Crotonoyl-CoA <=> (S)-3-Hydroxybutanoyl-CoA. (S)-3-Hydroxybutanoyl-CoA <=> Crotonoyl-CoA + H2O (R03026, EC 4.2.1.17). Catalysed by enoyl-CoA hydratase / 3-hydroxyacyl-CoA dehydrogenase: dnm_055620.
(13) (S)-3-Hydroxybutanoyl-CoA <=> Acetoacetyl-CoA. (S)-3-Hydroxybutanoyl-CoA + NAD+ <=> Acetoacetyl-CoA + NADH + H+ (R01975, EC 1.1.1.35). Catalysed by 3-hydroxyacyl-CoA dehydrogenase: dnm_009430; enoyl-CoA hydratase / 3-hydroxyacyl-CoA dehydrogenase: dnm_055620.
(14) Acetoacetyl-CoA <=> Acetyl-CoA. 2 Acetyl-CoA <=> CoA + Acetoacetyl-CoA (R00238, EC 2.3.1.16, 2.3.1.9). Catalysed by acetyl-CoA C-acetyltransferase: thlA1 (dnm_019900), thlA2 (dnm_036520), atoB (dnm_054760), dnm_055560, dnm_072130; acetyl-CoA acyltransferase: fadA (dnm_009440).

[Reductive pentose phosphate cycle (Calvin cycle) (module M00165, partly present)]
(1) CO2 + D-Ribulose 1,5-bisphosphate <=> 3-Phospho-D-glycerate. Reaction R00024. No gene is listed for this step.
(2) 3-Phospho-D-glycerate <=> 3-Phospho-D-glyceroyl phosphate. ATP + 3-Phospho-D-glycerate <=> ADP + 3-Phospho-D-glyceroyl phosphate (R01512, EC 2.7.2.3). Catalysed by phosphoglycerate kinase: pgk (dnm_003590).
(3) 3-Phospho-D-glyceroyl phosphate <=> D-Glyceraldehyde 3-phosphate. D-Glyceraldehyde 3-phosphate + Orthophosphate + NAD+ <=> 3-Phospho-D-glyceroyl phosphate + NADH + H+ (R01061, EC 1.2.1.12). Catalysed by glyceraldehyde 3-phosphate dehydrogenase (phosphorylating): gap (dnm_024810), gapB (dnm_092270).
(4) D-Glyceraldehyde 3-phosphate <=> Glycerone phosphate (R01015, EC 5.3.1.1). Catalysed by triosephosphate isomerase (TIM): tpiA1 (dnm_023020), tpiA2 (dnm_030900).
(5) D-Glyceraldehyde 3-phosphate + Glycerone phosphate <=> D-Fructose 1,6-bisphosphate. D-Fructose 1,6-bisphosphate <=> Glycerone phosphate + D-Glyceraldehyde 3-phosphate (R01068, EC 4.1.2.13). Catalysed by fructose-bisphosphate aldolase, class II: dnm_063300; fructose-bisphosphate aldolase / 2-amino-3,7-dideoxy-D-threo-hept-6-ulosonate synthase: aroA2 (dnm_037710), aroA' (dnm_078980).
(6) D-Fructose 1,6-bisphosphate <=> D-Fructose 6-phosphate. Reaction R00762. No gene is listed for this step.
(7) D-Fructose 6-phosphate + D-Glyceraldehyde 3-phosphate <=> D-Erythrose 4-phosphate + D-Xylulose 5-phosphate. Reaction R01067 (tkt), as in step 1 of module M00007.
(8) D-Erythrose 4-phosphate + Glycerone phosphate <=> Sedoheptulose 1,7-bisphosphate. Sedoheptulose 1,7-bisphosphate <=> Glycerone phosphate + D-Erythrose 4-phosphate (R01829, EC 4.1.2.13). Catalysed by fructose-bisphosphate aldolase, class II: dnm_063300.
(9) From the product of step 7: D-Erythrose 4-phosphate + D-Fructose 6-phosphate <=> Sedoheptulose 7-phosphate + D-Glyceraldehyde 3-phosphate. Reaction R08575 (tal), as in step 2 of module M00007.
(10) From the product of step 8: Sedoheptulose 1,7-bisphosphate <=> Sedoheptulose 7-phosphate. Reaction R01845. No gene is listed for this step.
(11) Sedoheptulose 7-phosphate + D-Glyceraldehyde 3-phosphate <=> D-Ribose 5-phosphate + D-Xylulose 5-phosphate. Reaction R01641 (tkt), as in step 3 of module M00007.
(12) D-Ribose 5-phosphate <=> D-Ribulose 5-phosphate. Reaction R01056 (rpiB), as in step 5 of module M00007.
(13) From the product of step 11: D-Xylulose 5-phosphate <=> D-Ribulose 5-phosphate. Reaction R01529 (rpe), as in step 4 of module M00007.
(14) D-Ribulose 5-phosphate <=> D-Ribulose 1,5-bisphosphate. Reaction R01523. No gene is listed for this step.

[Pentose phosphate pathway (Pentose phosphate cycle) (module M00004, partly present)]
(1) beta-D-Glucose 6-phosphate <=> D-Glucono-1,5-lactone 6-phosphate. Reaction R02736 or R10907. No gene is listed for this step.
(2) D-Glucono-1,5-lactone 6-phosphate <=> 6-Phospho-D-gluconate. Reaction R02035. No gene is listed for this step.
(3) 6-Phospho-D-gluconate <=> D-Ribulose 5-phosphate. Reaction R01528 or R10221. No gene is listed for this step.
(4) D-Ribulose 5-phosphate <=> D-Xylulose 5-phosphate. Reaction R01529 (rpe), as in step 4 of module M00007.
(5) From the product of step 3: D-Ribulose 5-phosphate <=> D-Ribose 5-phosphate. Reaction R01056 (rpiB), as in step 5 of module M00007.
(6) D-Ribose 5-phosphate + D-Xylulose 5-phosphate <=> Sedoheptulose 7-phosphate + D-Glyceraldehyde 3-phosphate. Reaction R01641 (tkt), as in step 3 of module M00007.
(7) Sedoheptulose 7-phosphate + D-Glyceraldehyde 3-phosphate <=> D-Erythrose 4-phosphate + D-Fructose 6-phosphate. Reaction R08575 (tal), as in step 2 of module M00007.
(8) D-Erythrose 4-phosphate + D-Xylulose 5-phosphate <=> D-Fructose 6-phosphate + D-Glyceraldehyde 3-phosphate. Reaction R01067 (tkt), as in step 1 of module M00007.
(9) D-Fructose 6-phosphate <=> alpha-D-Glucose 6-phosphate. alpha-D-Glucose 6-phosphate <=> D-Fructose 6-phosphate (R13199, EC 5.3.1.9). Catalysed by glucose-6-phosphate isomerase: pgi (dnm_052480).
(10) alpha-D-Glucose 6-phosphate <=> beta-D-Glucose 6-phosphate (R02739, EC 5.3.1.9). Catalysed by glucose-6-phosphate isomerase: pgi.

[Methanogenesis, methylamine/dimethylamine/trimethylamine => methane (module M00563, partly present)]
(1) Methylamine <=> 2-(Methylthio)ethanesulfonate. Reaction R09998. No gene is listed for this step.
(2) New starting compound: Dimethylamine <=> 2-(Methylthio)ethanesulfonate. Reaction R09999. No gene is listed for this step.
(3) New starting compound: Trimethylamine <=> 2-(Methylthio)ethanesulfonate. Trimethylamine + Coenzyme M <=> 2-(Methylthio)ethanesulfonate + Dimethylamine (R09124, EC 2.1.1.250). Catalysed by trimethylamine---corrinoid protein Co-methyltransferase: dnm_012050, dnm_012100, dnm_030020; trimethylamine corrinoid protein: dnm_093820.
(4) 2-(Methylthio)ethanesulfonate + Coenzyme B <=> Methane + Coenzyme M 7-mercaptoheptanoylthreonine-phosphate heterodisulfide. Reaction R04541. No gene is listed for this step.
(5) Coenzyme M 7-mercaptoheptanoylthreonine-phosphate heterodisulfide <=> Coenzyme B. Coenzyme B + Coenzyme M + 2 Oxidized ferredoxin <=> Coenzyme M 7-mercaptoheptanoylthreonine-phosphate heterodisulfide + 2 Reduced ferredoxin + 2 H+ (R11931, EC 1.8.7.3). Catalysed by heterodisulfide reductase subunit A2: dnm_011450, dnm_033690, dnm_036620, dnm_049570, bamE (dnm_070030), dnm_090980, dnm_100760; heterodisulfide reductase subunit B2: dnm_100780; heterodisulfide reductase subunit C2: dnm_100770. Alternatively: Coenzyme M 7-mercaptoheptanoylthreonine-phosphate heterodisulfide + Dihydromethanophenazine <=> Coenzyme B + Coenzyme M + Methanophenazine (R04540, EC 1.8.98.1). Catalysed by heterodisulfide reductase subunit D: dnm_031590. Alternatively: Coenzyme B + Coenzyme M + 2 Coenzyme F420 + 2 Reduced ferredoxin + 2 H+ <=> Coenzyme M 7-mercaptoheptanoylthreonine-phosphate heterodisulfide + 2 Reduced coenzyme F420 + 2 Oxidized ferredoxin (R11928, EC 1.8.98.4). Catalysed by heterodisulfide reductase subunit A2: dnm_011450, dnm_033690, dnm_036620, dnm_049570, bamE, dnm_090980, dnm_100760; heterodisulfide reductase subunit B2: dnm_100780; heterodisulfide reductase subunit C2: dnm_100770. Alternatively: Coenzyme B + Coenzyme M + 2 Reduced ferredoxin + 2 H+ <=> Coenzyme M 7-mercaptoheptanoylthreonine-phosphate heterodisulfide + 2 Oxidized ferredoxin + 2 Hydrogen (R11943, EC 1.8.98.5). Catalysed by heterodisulfide reductase subunit A2: dnm_011450, dnm_033690, dnm_036620, dnm_049570, bamE, dnm_090980, dnm_100760; heterodisulfide reductase subunit B2: dnm_100780; heterodisulfide reductase subunit C2: dnm_100770; F420-non-reducing hydrogenase iron-sulfur subunit: dnm_011420, dnm_033670, dnm_036630, bamF (dnm_070070), dnm_084990. Alternatively: Coenzyme B + Coenzyme M + 2 Reduced ferredoxin + 2 CO2 + 2 H+ <=> Coenzyme M 7-mercaptoheptanoylthreonine-phosphate heterodisulfide + 2 Oxidized ferredoxin + 2 Formate (R11944, EC 1.8.98.6). Catalysed by formate dehydrogenase (coenzyme F420) beta subunit: dnm_011400, dnm_084970; heterodisulfide reductase subunit A2: dnm_011450, dnm_033690, dnm_036620, dnm_049570, bamE, dnm_090980, dnm_100760; heterodisulfide reductase subunit B2: dnm_100780; heterodisulfide reductase subunit C2: dnm_100770; F420-non-reducing hydrogenase iron-sulfur subunit: dnm_011420, dnm_033670, dnm_036630, bamF, dnm_084990.

[Benzoyl-CoA degradation, benzoyl-CoA => 3-hydroxypimeloyl-CoA (module M00541, partly present)]
(1) Benzoyl-CoA <=> Cyclohexa-1,5-diene-1-carbonyl-CoA. Reaction R02451 or R10961. No gene is listed for this step.
(2) Cyclohexa-1,5-diene-1-carbonyl-CoA <=> 6-Hydroxycyclohex-1-ene-1-carbonyl-CoA. Cyclohexa-1,5-diene-1-carbonyl-CoA + H2O <=> 6-Hydroxycyclohex-1-ene-1-carbonyl-CoA (R05597, EC 4.2.1.100). Catalysed by cyclohexa-1,5-dienecarbonyl-CoA hydratase: dnm_055580.
(3) 6-Hydroxycyclohex-1-ene-1-carbonyl-CoA <=> 6-Oxocyclohex-1-ene-1-carbonyl-CoA. 6-Hydroxycyclohex-1-ene-1-carbonyl-CoA + NAD+ <=> 6-Oxocyclohex-1-ene-1-carbonyl-CoA + NADH + H+ (R05581, EC 1.1.1.368). Catalysed by 6-hydroxycyclohex-1-ene-1-carbonyl-CoA dehydrogenase: had (dnm_057830).
(4) 6-Oxocyclohex-1-ene-1-carbonyl-CoA <=> 3-Hydroxypimeloyl-CoA. 6-Oxocyclohex-1-ene-1-carbonyl-CoA + 2 H2O <=> 3-Hydroxypimeloyl-CoA (R05594, EC 3.7.1.21). Catalysed by 6-oxocyclohex-1-ene-carbonyl-CoA hydrolase: oah (dnm_057820).

[Further reactions]
  Propenoyl-CoA <=> Propanoyl-CoA. Propanoyl-CoA + NADP+ <=> Propenoyl-CoA + NADPH + H+ (R00919, EC 1.3.1.-). Catalysed by acrylyl-CoA reductase (NADPH): dnm_096200.
  (S)-Methylmalonyl-CoA <=> (R)-Methylmalonyl-CoA. (R)-Methylmalonyl-CoA <=> (S)-Methylmalonyl-CoA (R02765, EC 5.1.99.1). Catalysed by methylmalonyl-CoA/ethylmalonyl-CoA epimerase: dnm_019390, mce (dnm_047430).
  (R)-Methylmalonyl-CoA <=> Succinyl-CoA (R00833, EC 5.4.99.2). Catalysed by methylmalonyl-CoA mutase: sbm (dnm_059120).
  (R)-3-Hydroxybutanoyl-CoA <=> Crotonoyl-CoA. (R)-3-Hydroxybutanoyl-CoA <=> Crotonoyl-CoA + H2O (R03027, EC 4.2.1.55). Catalysed by 3-hydroxybutyryl-CoA dehydratase: dnm_047770.
  (2S)-Ethylmalonyl-CoA <=> (2R)-Ethylmalonyl-CoA (R09979, EC 5.1.99.1). Catalysed by methylmalonyl-CoA/ethylmalonyl-CoA epimerase: dnm_019390, mce.
  Oxaloacetate + Acetyl-CoA <=> Citrate. Citrate + CoA <=> Acetyl-CoA + H2O + Oxaloacetate (R00351, EC 2.3.3.1, 2.3.3.5). Catalysed by citrate synthase: gltA1 (dnm_056360), gltA2 (dnm_062050).
  Isocitrate <=> Oxalosuccinate. Isocitrate + NADP+ <=> Oxalosuccinate + NADPH + H+ (R01899, EC 1.1.1.42). Catalysed by isocitrate dehydrogenase: icd.
  Oxalosuccinate <=> 2-Oxoglutarate. Oxalosuccinate <=> 2-Oxoglutarate + CO2 (R00268, EC 1.1.1.42). Catalysed by isocitrate dehydrogenase: icd.
  2-Oxoglutarate <=> L-Glutamate. L-Glutamate + NADP+ + H2O <=> 2-Oxoglutarate + Ammonia + NADPH + H+ (R00248, EC 1.4.1.13, 1.4.1.4). Catalysed by glutamate dehydrogenase (NADP+): gdhA (dnm_065120); glutamate synthase (NADPH) large chain: dnm_087220; glutamate synthase (NADPH) small chain: dnm_073720.
  L-2-Aminoadipate 6-semialdehyde <=> L-2-Aminoadipate (R13037). Catalysed by L-aminoadipate-semialdehyde dehydrogenase: dnm_069000.
  Glycine <=> L-Serine. 5,10-Methylenetetrahydrofolate + Glycine + H2O <=> Tetrahydrofolate + L-Serine (R00945, EC 2.1.2.1). Catalysed by glycine hydroxymethyltransferase: glyA (dnm_024180).
